262_or_mb1_mdr_rdr_dp_mb2_lib_bz_fix (JorgeAEP/JorgeEspejel_MasterThesis): Nucleotide Salvage Pathway
Organism: an organism or community that the file does not name
98 reactions and 76 genes.
The model file names no subsystems; reactions are grouped by the subsystem or pathway that their identifiers have in BiGG, VMH, KEGG or MetaCyc, so a group may be only a fragment of its pathway.

1. 3'-nucleotidase (CMP) (periplasm), EC 3.1.3.6
   3 CMP + H2O -> Cytidine + Phosphate  (periplasm)
   Genes: HEJEAJ_02082

2. 3'-nucleotidase (AMP) (periplasm), EC 3.1.3.6
   3 AMP + H2O -> Adenosine + Phosphate  (periplasm)
   Genes: HEJEAJ_02082

3. Adenylate kinase, EC 2.7.4.3
   AMP + ATP <-> 2 ADP  (cytosol)
   Genes: HEJEAJ_02731

4. Adentylate kinase (GTP), EC 2.7.4.10, 2.7.4.4
   AMP + GTP <-> ADP + GDP  (cytosol)
   Genes: HEJEAJ_02731

5. Adenylate cyclase, EC 4.6.1.1
   ATP -> CAMP + Diphosphate  (cytosol)
   Genes: HEJEAJ_01876

6. 3',5'-cyclic-nucleotide phosphodiesterase, EC 3.1.4.17, 3.1.4.53
   CAMP + H2O -> AMP + H+  (cytosol)
   Genes: HEJEAJ_00951 or HEJEAJ_01664

7. ADPribose diphosphatase, EC 3.6.1.13
   ADPribose + H2O -> AMP + 2 H+ + Alpha-D-Ribose 5-phosphate  (cytosol)
   Genes: HEJEAJ_02361 or HEJEAJ_02418

8. AMP nucleosidase, EC 3.2.2.4
   AMP + H2O -> Adenine + Alpha-D-Ribose 5-phosphate  (cytosol)
   Genes: HEJEAJ_03595

9. Adenine deaminase, EC 3.5.4.2
   Adenine + H2O + H+ -> Hypoxanthine + Ammonium  (cytosol)
   Genes: HEJEAJ_01747

10. Hypoxanthine dehydrogenase, EC 1.17.1.4
   H2O + Hypoxanthine + NAD+ -> H+ + NADH + Xanthine  (cytosol)
   Genes: HEJEAJ_02829 or HEJEAJ_02922 or (HEJEAJ_02923 and HEJEAJ_02924)

11. Xanthine dehydrogenase, EC 1.17.1.4
   H2O + NAD+ + Xanthine -> H+ + NADH + Urate  (cytosol)
   Genes: HEJEAJ_02829 or HEJEAJ_02922 or (HEJEAJ_02923 and HEJEAJ_02924)

12. Xanthine phosphoribosyltransferase, EC 2.4.2.22, 2.4.2.8
   5-Phospho-alpha-D-ribose 1-diphosphate + Xanthine -> Diphosphate + Xanthosine 5'-phosphate  (cytosol)
   Genes: HEJEAJ_01044

13. 5'-nucleotidase (XMP), EC 3.1.3.5
   H2O + Xanthosine 5'-phosphate -> Phosphate + Xanthosine  (cytosol)
   Genes: HEJEAJ_02082

14. Xanthosine hydrolase, EC 3.2.2.1
   H2O + Xanthosine -> D-Ribose + Xanthine  (cytosol)
   Genes: HEJEAJ_02675

15. Hypoxanthine phosphoribosyltransferase (Hypoxanthine), EC 2.4.2.8
   Hypoxanthine + 5-Phospho-alpha-D-ribose 1-diphosphate -> IMP + Diphosphate  (cytosol)
   Genes: HEJEAJ_01044

16. 5'-nucleotidase (IMP), EC 3.1.3.5, 3.1.3.99
   H2O + IMP -> Inosine + Phosphate  (cytosol)
   Genes: HEJEAJ_01330 or HEJEAJ_02082

17. Inosine hydrolase, EC 3.2.2.1, 3.2.2.2, 3.2.2.8
   H2O + Inosine -> Hypoxanthine + D-Ribose  (cytosol)
   Genes: HEJEAJ_02675

18. Adenine phosphoribosyltransferase, EC 2.4.2.7, 2.4.2.8
   Adenine + 5-Phospho-alpha-D-ribose 1-diphosphate -> AMP + Diphosphate  (cytosol)
   Genes: HEJEAJ_02774

19. Ap4A synthetase, EC 2.7.7
   2 ATP + H+ -> P1,P4-Bis(5'-adenosyl) tetraphosphate + Diphosphate  (cytosol)
   Genes: HEJEAJ_01389

20. Ap4A hydrolase, EC 3.6.1.41
   P1,P4-Bis(5'-adenosyl) tetraphosphate + H2O -> 2 ADP + 2 H+  (cytosol)
   Genes: HEJEAJ_02392

21. ATP amine hydrolysis (spontaneous), EC 3.5.4.17, 3.5.4.18
   ATP + H2O + H+ -> ITP + Ammonium  (cytosol)
   Genes: none (spontaneous)

22. Adentylate kinase (ITP)
   AMP + ITP <-> ADP + IDP  (cytosol)
   Genes: HEJEAJ_02731

23. Nucleoside-triphosphatase (ITP), EC 3.6.1.5
   H2O + ITP -> H+ + IDP + Phosphate  (cytosol)
   Genes: HEJEAJ_03603

24. Nucleoside triphosphate pyrophosphorylase (itp), EC 3.6.1.-, 3.6.1.8, 3.6.1.9
   H2O + ITP -> H+ + IMP + Diphosphate  (cytosol)
   Genes: HEJEAJ_02688

25. Cytosine deaminase, EC 3.5.4.1
   Cytosine + H2O + H+ -> Ammonium + Uracil  (cytosol)
   Genes: HEJEAJ_00152 or HEJEAJ_01513

26. Deoxyuridine phosphorylase, EC 2.4.2.1, 2.4.2.2, 2.4.2.3, 2.4.2.4
   Deoxyuridine + Phosphate <-> 2-Deoxy-D-ribose 1-phosphate + Uracil  (cytosol)

27. Thymidine phosphorylase, EC 2.4.2.2, 2.4.2.4
   Phosphate + Thymidine <-> 2-Deoxy-D-ribose 1-phosphate + Thymine  (cytosol)

28. Uracil phosphoribosyltransferase, EC 2.4.2.9
   5-Phospho-alpha-D-ribose 1-diphosphate + Uracil -> Diphosphate + UMP  (cytosol)
   Genes: HEJEAJ_00702

29. 5'-nucleotidase (UMP), EC 3.1.3.5
   H2O + UMP -> Phosphate + Uridine  (cytosol)
   Genes: HEJEAJ_02082

30. UMP kinase, EC 2.7.4.14, 2.7.4.22, 2.7.4.4
   ATP + UMP <-> ADP + UDP  (cytosol)
   Genes: HEJEAJ_00781 or HEJEAJ_01544

31. Cytidylate kinase (CMP), EC 2.7.4.14, 2.7.4.25
   ATP + CMP <-> ADP + CDP  (cytosol)
   Genes: HEJEAJ_01544

32. Nucleoside-diphosphate kinase (ATP:CDP), EC 2.7.4.6
   ATP + CDP <-> ADP + CTP  (cytosol)
   Genes: HEJEAJ_01531

33. Nucleoside-triphosphatase (CTP), EC 3.6.1.15, 3.6.1.5
   CTP + H2O -> CDP + H+ + Phosphate  (cytosol)
   Genes: HEJEAJ_02686 or HEJEAJ_03603

34. Pyruvate kinase(4), EC 2.7.1.40
   CDP + H+ + Phosphoenolpyruvate -> CTP + Pyruvate  (cytosol)
   Genes: HEJEAJ_02644

35. Nucleoside triphosphate pyrophosphorylase (ctp), EC 3.6.1.65, 3.6.1.8, 3.6.1.9
   CTP + H2O -> CMP + H+ + Diphosphate  (cytosol)
   Genes: HEJEAJ_02416 or HEJEAJ_02571

36. Ribonucleoside triphosphate reductase  CTP, EC 1.17.4.2
   CTP + Reduced thioredoxin -> DCTP + H2O + Oxidized thioredoxin  (cytosol)
   Genes: HEJEAJ_02330

37. DCTP deaminase, EC 3.5.4.13
   DCTP + H2O + H+ -> DUTP + Ammonium  (cytosol)
   Genes: HEJEAJ_01941

38. DUTP diphosphatase, EC 3.6.1.-, 3.6.1.23, 3.6.1.9
   DUTP + H2O -> DUMP + H+ + Diphosphate  (cytosol)
   Genes: HEJEAJ_03662

39. 5'-nucleotidase (dUMP), EC 3.1.3.5, 3.1.3.89
   DUMP + H2O -> Deoxyuridine + Phosphate  (cytosol)
   Genes: HEJEAJ_02082

40. Deoxyuridine kinase (ATP:Deoxyuridine), EC 2.7.1.145, 2.7.1.21
   ATP + Deoxyuridine -> ADP + DUMP + H+  (cytosol)
   Genes: HEJEAJ_03196

41. Thymidylate synthase, EC 2.1.1.45
   DUMP + 5,10-Methylenetetrahydrofolate -> 7,8-Dihydrofolate + DTMP  (cytosol)
   Genes: HEJEAJ_02395

42. DTMP kinase, EC 2.7.4.12, 2.7.4.13, 2.7.4.9
   ATP + DTMP <-> ADP + DTDP  (cytosol)
   Genes: HEJEAJ_01013

43. Nucleoside-diphosphate kinase (ATP:dTDP), EC 2.7.4.6
   ATP + DTDP <-> ADP + DTTP  (cytosol)
   Genes: HEJEAJ_01531

44. Nucleoside triphosphate pyrophosphorylase (dttp), EC 3.6.1.19, 3.6.1.9
   DTTP + H2O -> DTMP + H+ + Diphosphate  (cytosol)
   Genes: HEJEAJ_00501 or HEJEAJ_00752 or HEJEAJ_02416

45. 5'-nucleotidase (dTMP), EC 3.1.3.35, 3.1.3.5, 3.1.3.89
   DTMP + H2O -> Phosphate + Thymidine  (cytosol)
   Genes: HEJEAJ_02082

46. Thymidine kinase (ATP:thymidine), EC 2.7.1.145, 2.7.1.21
   ATP + Thymidine -> ADP + DTMP + H+  (cytosol)
   Genes: HEJEAJ_03196

47. RE2954
   DTDP + H+ + Phosphoenolpyruvate -> DTTP + Pyruvate  (cytosol)
   Genes: HEJEAJ_02644

48. Uridylate kinase (dUMP), EC 2.7.4.13, 2.7.4.4, 2.7.4.9
   ATP + DUMP <-> ADP + DUDP  (cytosol)
   Genes: HEJEAJ_00781 or HEJEAJ_01013

49. Nucleoside-diphosphate kinase (ATP:dUDP), EC 2.7.4.6
   ATP + DUDP <-> ADP + DUTP  (cytosol)
   Genes: HEJEAJ_01531

50. Nucleoside-diphosphate kinase (ATP:dCDP), EC 2.7.4.6
   ATP + DCDP <-> ADP + DCTP  (cytosol)
   Genes: HEJEAJ_01531

51. Nucleoside triphosphate pyrophosphorylase (dctp), EC 3.6.1.12, 3.6.1.65, 3.6.1.9
   DCTP + H2O -> DCMP + H+ + Diphosphate  (cytosol)
   Genes: HEJEAJ_00501 or HEJEAJ_02416 or HEJEAJ_02571

52. Cytidylate kinase (dCMP), EC 2.7.4.13, 2.7.4.14, 2.7.4.25
   ATP + DCMP <-> ADP + DCDP  (cytosol)
   Genes: HEJEAJ_01544

53. 5'-nucleotidase (dCMP), EC 3.1.3.5, 3.1.3.89
   DCMP + H2O -> Deoxycytidine + Phosphate  (cytosol)
   Genes: HEJEAJ_02082

54. Ribonucleoside-diphosphate reductase (CDP), EC 1.17.4.1
   CDP + Reduced thioredoxin -> DCDP + H2O + Oxidized thioredoxin  (cytosol)
   Genes: HEJEAJ_02810 or HEJEAJ_03120 or HEJEAJ_03405 or (HEJEAJ_03404 and HEJEAJ_03405) or (HEJEAJ_00737 and HEJEAJ_03404 and HEJEAJ_03405) or (HEJEAJ_01249 and HEJEAJ_03404 and HEJEAJ_03405) or (HEJEAJ_01743 and HEJEAJ_03404 and HEJEAJ_03405) or (HEJEAJ_02330 and HEJEAJ_03404 and HEJEAJ_03405) or (HEJEAJ_03120 and HEJEAJ_03404 and HEJEAJ_03405)

55. Ribonucleoside-diphosphate reductase (CDP) (glutaredoxin)
   CDP + Glutaredoxin (reduced) -> DCDP + Glutaredoxin (oxidized) + H2O  (cytosol)
   Genes: HEJEAJ_00650 or (HEJEAJ_03404 and HEJEAJ_03405)

56. Diguanylate cyclase
   2 GTP -> 2 Diphosphate + Cyclic diguanosine monophosphate  (cytosol)
   Genes: HEJEAJ_00132 or HEJEAJ_00159 or HEJEAJ_00190 or HEJEAJ_00718 or HEJEAJ_00730 or HEJEAJ_00784 or HEJEAJ_00907 or HEJEAJ_01072 or HEJEAJ_01253 or HEJEAJ_01254 or HEJEAJ_01386 or HEJEAJ_01704 or HEJEAJ_02699 or HEJEAJ_03592

57. GTP amine hydrolysis (spontaneous)
   GTP + H2O + H+ -> Ammonium + XTP  (cytosol)
   Genes: none (spontaneous)

58. Nucleoside triphosphate pyrophosphorylase (xtp), EC 3.6.1.-, 3.6.1.66
   H2O + XTP -> H+ + Diphosphate + Xanthosine 5'-phosphate  (cytosol)
   Genes: HEJEAJ_02688

59. Guanylate cyclase, EC 4.6.1.1, 4.6.1.2
   GTP -> 3',5'-Cyclic GMP + Diphosphate  (cytosol)
   Genes: HEJEAJ_00190 or HEJEAJ_00730 or HEJEAJ_01057 or HEJEAJ_01119 or HEJEAJ_02128

60. 3',5'-cyclic-nucleotide phosphodiesterase, EC 3.1.4.17, 3.1.4.35
   3',5'-Cyclic GMP + H2O -> GMP + H+  (cytosol)
   Genes: HEJEAJ_01664 or HEJEAJ_02130 or HEJEAJ_02139

61. Guanylate kinase (GMP:ATP), EC 2.7.4.8
   ATP + GMP <-> ADP + GDP  (cytosol)
   Genes: HEJEAJ_02684

62. 5'-nucleotidase (GMP), EC 3.1.3.5
   GMP + H2O -> Guanosine + Phosphate  (cytosol)
   Genes: HEJEAJ_02082

63. Guanine phosphoribosyltransferase, EC 2.4.2.22, 2.4.2.7, 2.4.2.8
   Guanine + 5-Phospho-alpha-D-ribose 1-diphosphate -> GMP + Diphosphate  (cytosol)
   Genes: HEJEAJ_01044 or HEJEAJ_02774

64. Linear diguanylate phosphodiesterase
   5-Phosphoguanylyl(3->5)guanosine + H2O -> 2 GMP + H+  (cytosol)

65. Nucleoside diphosphatase  GDP, EC 3.6.1.42, 3.6.1.5, 3.6.1.6
   GDP + H2O -> GMP + H+ + Phosphate  (cytosol)
   Genes: HEJEAJ_01405

66. Nucleoside-diphosphate kinase (ATP:GDP), EC 2.7.4.6
   ATP + GDP <-> ADP + GTP  (cytosol)
   Genes: HEJEAJ_01531

67. Nucleoside-diphosphate kinase (ATP:UDP), EC 2.7.4.6
   ATP + UDP <-> ADP + UTP  (cytosol)
   Genes: HEJEAJ_01531

68. Nucleoside triphosphate pyrophosphorylase (utp), EC 3.6.1.8, 3.6.1.9
   H2O + UTP -> H+ + Diphosphate + UMP  (cytosol)
   Genes: HEJEAJ_00752 or HEJEAJ_02416

69. Ribonucleoside triphosphate reductase  UTP, EC 1.17.4.2
   Reduced thioredoxin + UTP -> DUTP + H2O + Oxidized thioredoxin  (cytosol)
   Genes: HEJEAJ_02330

70. Nicotinate-nucleotide adenylyltransferase, EC 2.7.7.1, 2.7.7.18
   ATP + H+ + Nicotinate D-ribonucleotide <-> Deamino-NAD+ + Diphosphate  (cytosol)
   Genes: HEJEAJ_00746 or HEJEAJ_01877

71. 5'-nucleotidase (CMP), EC 3.1.3.5, 3.1.3.91
   CMP + H2O -> Cytidine + Phosphate  (cytosol)
   Genes: HEJEAJ_02082

72. 5'-nucleotidase (AMP), EC 3.1.3.5
   AMP + H2O -> Adenosine + Phosphate  (cytosol)
   Genes: HEJEAJ_01330 or HEJEAJ_02082

73. Adenosine deaminase, EC 3.5.4.4
   Adenosine + H2O + H+ -> Inosine + Ammonium  (cytosol)
   Genes: HEJEAJ_01513

74. Adenosine kinase, EC 2.7.1.20, 2.7.1.74
   Adenosine + ATP -> ADP + AMP + H+  (cytosol)
   Genes: HEJEAJ_00160 or HEJEAJ_02731

75. Nucleoside-triphosphatase (GTP), EC 3.6.1.15, 3.6.1.5, 3.6.5.1, 3.6.5.2, 3.6.5.3, 3.6.5.4, 3.6.5.5, 3.6.5.6
   GTP + H2O -> GDP + H+ + Phosphate  (cytosol)
   Genes: HEJEAJ_01888 or HEJEAJ_02069 or HEJEAJ_02298 or HEJEAJ_03603 or (HEJEAJ_00599 and HEJEAJ_02298 and HEJEAJ_02310)

76. Nucleoside triphosphate pyrophosphorylase (gtp), EC 3.6.1.-, 3.6.1.8, 3.6.1.9
   GTP + H2O -> GMP + H+ + Diphosphate  (cytosol)
   Genes: HEJEAJ_02416

77. Nucleoside triphosphate pyrophosphorylase (atp), EC 3.6.1.8, 3.6.1.9
   ATP + H2O -> AMP + H+ + Diphosphate  (cytosol)
   Genes: HEJEAJ_02416

78. Pyruvate kinase(2), EC 2.7.1.40
   H+ + Phosphoenolpyruvate + UDP -> Pyruvate + UTP  (cytosol)
   Genes: HEJEAJ_02644

79. Pyruvate kinase(3), EC 2.7.1.40
   GDP + H+ + Phosphoenolpyruvate -> GTP + Pyruvate  (cytosol)
   Genes: HEJEAJ_02644

80. Ribonucleoside-diphosphate reductase (ADP), EC 1.17.4.1
   ADP + Reduced thioredoxin -> DADP + H2O + Oxidized thioredoxin  (cytosol)
   Genes: HEJEAJ_02810 or HEJEAJ_03120 or HEJEAJ_03405 or (HEJEAJ_03404 and HEJEAJ_03405) or (HEJEAJ_00737 and HEJEAJ_03404 and HEJEAJ_03405) or (HEJEAJ_01249 and HEJEAJ_03404 and HEJEAJ_03405) or (HEJEAJ_01743 and HEJEAJ_03404 and HEJEAJ_03405) or (HEJEAJ_02330 and HEJEAJ_03404 and HEJEAJ_03405) or (HEJEAJ_03120 and HEJEAJ_03404 and HEJEAJ_03405)

81. Deoxyadenylate kinase, EC 2.7.4.11, 2.7.4.13, 2.7.4.3
   ATP + DAMP <-> ADP + DADP  (cytosol)
   Genes: HEJEAJ_02731

82. Nucleoside-diphosphate kinase (ATP:dADP), EC 2.7.4.6
   ATP + DADP <-> ADP + DATP  (cytosol)
   Genes: HEJEAJ_01531

83. DATP amine hydrolysis (spontaneous)
   DATP + H2O + H+ -> DITP(4-) + Ammonium  (cytosol)
   Genes: none (spontaneous)

84. Nucleoside triphosphate pyrophosphorylase (ditp), EC 3.6.1.-, 3.6.1.66
   DITP(4-) + H2O -> DIMP C10H12N4O7P + H+ + Diphosphate  (cytosol)
   Genes: HEJEAJ_02688

85. 5'-nucleotidase (dIMP)
   DIMP C10H12N4O7P + H2O -> Deoxyinosine + Phosphate  (cytosol)
   Genes: HEJEAJ_02082

86. Nucleoside triphosphate pyrophosphorylase (datp), EC 3.6.1.19, 3.6.1.9
   DATP + H2O -> DAMP + H+ + Diphosphate  (cytosol)
   Genes: HEJEAJ_00501 or HEJEAJ_02416

87. 5'-nucleotidase (dAMP), EC 3.1.3.5, 3.1.3.89
   DAMP + H2O -> Deoxyadenosine + Phosphate  (cytosol)
   Genes: HEJEAJ_02082

88. Ribonucleoside-diphosphate reductase (ADP) (glutaredoxin)
   ADP + Glutaredoxin (reduced) -> DADP + Glutaredoxin (oxidized) + H2O  (cytosol)
   Genes: HEJEAJ_00650 or (HEJEAJ_03404 and HEJEAJ_03405)

89. Ribonucleoside-diphosphate reductase (GDP), EC 1.17.4.1
   GDP + Reduced thioredoxin -> DGDP + H2O + Oxidized thioredoxin  (cytosol)
   Genes: HEJEAJ_02810 or HEJEAJ_03120 or HEJEAJ_03405 or (HEJEAJ_03404 and HEJEAJ_03405) or (HEJEAJ_00737 and HEJEAJ_03404 and HEJEAJ_03405) or (HEJEAJ_01249 and HEJEAJ_03404 and HEJEAJ_03405) or (HEJEAJ_01743 and HEJEAJ_03404 and HEJEAJ_03405) or (HEJEAJ_02330 and HEJEAJ_03404 and HEJEAJ_03405) or (HEJEAJ_03120 and HEJEAJ_03404 and HEJEAJ_03405)

90. Deoxyguanylate kinase (dGMP:ATP), EC 2.7.4.12, 2.7.4.13, 2.7.4.8
   ATP + DGMP <-> ADP + DGDP  (cytosol)
   Genes: HEJEAJ_02684

91. Nucleoside-diphosphate kinase (ATP:dGDP), EC 2.7.4.6
   ATP + DGDP <-> ADP + DGTP  (cytosol)
   Genes: HEJEAJ_01531

92. Nucleoside triphosphate pyrophosphorylase (dgtp), EC 3.6.1.-, 3.6.1.19, 3.6.1.9
   DGTP + H2O -> DGMP + H+ + Diphosphate  (cytosol)
   Genes: HEJEAJ_02416

93. 5'-nucleotidase (dGMP), EC 3.1.3.5, 3.1.3.89
   DGMP + H2O -> Deoxyguanosine + Phosphate  (cytosol)
   Genes: HEJEAJ_02082

94. Ribonucleoside-diphosphate reductase (GDP) (glutaredoxin)
   GDP + Glutaredoxin (reduced) -> DGDP + Glutaredoxin (oxidized) + H2O  (cytosol)
   Genes: HEJEAJ_00650 or (HEJEAJ_03404 and HEJEAJ_03405)

95. Ribonucleoside-diphosphate reductase (UDP), EC 1.17.4.1
   Reduced thioredoxin + UDP -> DUDP + H2O + Oxidized thioredoxin  (cytosol)
   Genes: HEJEAJ_02810 or HEJEAJ_03120 or (HEJEAJ_03404 and HEJEAJ_03405) or (HEJEAJ_00737 and HEJEAJ_03404 and HEJEAJ_03405) or (HEJEAJ_01249 and HEJEAJ_03404 and HEJEAJ_03405) or (HEJEAJ_01743 and HEJEAJ_03404 and HEJEAJ_03405) or (HEJEAJ_02330 and HEJEAJ_03404 and HEJEAJ_03405) or (HEJEAJ_03120 and HEJEAJ_03404 and HEJEAJ_03405)

96. Ribonucleoside-diphosphate reductase (UDP) (glutaredoxin)
   Glutaredoxin (reduced) + UDP -> DUDP + Glutaredoxin (oxidized) + H2O  (cytosol)
   Genes: HEJEAJ_00650 or (HEJEAJ_03404 and HEJEAJ_03405)

97. Ribonucleoside triphosphate reductase  ATP, EC 1.17.4.2
   ATP + Reduced thioredoxin -> DATP + H2O + Oxidized thioredoxin  (cytosol)
   Genes: HEJEAJ_02330

98. Ribonucleoside triphosphate reductase  GTP, EC 1.17.4.2
   GTP + Reduced thioredoxin -> DGTP + H2O + Oxidized thioredoxin  (cytosol)
   Genes: HEJEAJ_02330

Genes: HEJEAJ_02082, HEJEAJ_01513, HEJEAJ_01747, HEJEAJ_02731, HEJEAJ_01876, HEJEAJ_00160, HEJEAJ_02361, HEJEAJ_02418, HEJEAJ_02774, HEJEAJ_03595, HEJEAJ_02392, HEJEAJ_01389, HEJEAJ_00152, HEJEAJ_01544, HEJEAJ_01941, HEJEAJ_02684, HEJEAJ_00132, HEJEAJ_00159, HEJEAJ_00190, HEJEAJ_00718, HEJEAJ_00730, HEJEAJ_00784, HEJEAJ_00907, HEJEAJ_01072, HEJEAJ_01253, HEJEAJ_01254, HEJEAJ_01386, HEJEAJ_01704, HEJEAJ_02699, HEJEAJ_03592, HEJEAJ_01013, HEJEAJ_03196, HEJEAJ_03662, HEJEAJ_01057, HEJEAJ_01119, HEJEAJ_02128, HEJEAJ_01044, HEJEAJ_02829, HEJEAJ_02922, HEJEAJ_02923, HEJEAJ_02924, HEJEAJ_02675, HEJEAJ_01405, HEJEAJ_01531, HEJEAJ_00746, HEJEAJ_01877, HEJEAJ_01330, HEJEAJ_03603, HEJEAJ_01888, HEJEAJ_02069, HEJEAJ_02298, HEJEAJ_00599, HEJEAJ_02310, HEJEAJ_02686, HEJEAJ_02416, HEJEAJ_02688, HEJEAJ_00501, HEJEAJ_02571, HEJEAJ_00752, HEJEAJ_00951, HEJEAJ_01664, HEJEAJ_02130, HEJEAJ_02139, HEJEAJ_02644, HEJEAJ_02810, HEJEAJ_03120, HEJEAJ_03405, HEJEAJ_03404, HEJEAJ_00737, HEJEAJ_01249, HEJEAJ_01743, HEJEAJ_02330, HEJEAJ_00650, HEJEAJ_02395, HEJEAJ_00781, HEJEAJ_00702